Sphingolipid metabolism in Acidithiobacillus ferrooxidans (strain ATCC 53993)
Subsystem of Path2Models BMID000000140421, a genome-scale metabolic model of Acidithiobacillus ferrooxidans (strain ATCC 53993). It holds 2 reactions and 1 gene.
The model assigns no subsystems; reactions are grouped by the KEGG pathway of their KEGG reaction, so a group may be only a fragment of its pathway. Arrows are two-way because the pipeline did not curate directions.

1. UDP-glucose:N-acylsphingosine D-glucosyltransferase (MNXR56950_i), EC 2.4.1.80
   H(+) + UDP + beta-D-glucosyl-(1<->1)-ceramide ⇌ N-acylsphingosine + UDP-D-glucose(2-)  (intracellular)
   Genes: Lferr_1780

2. D-Glucosyl-N-acylsphingosine glucohydrolase (MNXR14480_i), EC 3.2.1.45, 3.2.1.62
   H2O + beta-D-glucosyl-(1<->1)-ceramide ⇌ N-acylsphingosine + D-glucopyranose  (intracellular)
   Genes: Lferr_1780